One subsystem of iSynCJ816.old2 (knicos/synechocystis), a genome-scale metabolic model of Synechocystis sp. PCC 6803: 15 reactions and 14 genes.

1. maltose synthetase, EC 3.2.1.20
   H2O + Maltose -> 2 D-Glucose  (cytosol)
   Genes: sll1676

2. maltohexose glycosidase, EC 3.2.1.135
   H2O + Maltohexaose -> D-Glucose + Maltopentose  (cytosol)
   Genes: sll0842

3. trehalose-6-phosphate glycosidase, EC 2.4.1.216
   Orthophosphate + alpha,alpha''-Trehalose 6-phosphate -> beta-D-Glucose 1-phosphate + D-Glucose 6-phosphate  (cytosol)
   Genes: slr1841

4. galactokinase, EC 2.7.1.6
   ATP + D-Galactose -> ADP + H+ + alpha-D-Galactose 1-phosphate  (cytosol)

5. UTP-glucose-1-phosphate uridylyltransferase, EC 2.7.7.9
   D-Glucose 1-phosphate + H+ + UTP <-> Diphosphate + UDP-glucose  (cytosol)
   Genes: slr0306

6. sucrose phosphate synthase, EC 2.4.1.14
   D-Fructose 6-phosphate + UDP-glucose -> H+ + Sucrose 6''-phosphate + UDP  (cytosol)
   Genes: sll0045

7. sucrose-phosphate phosphatase, EC 3.1.3.24
   H2O + Sucrose 6''-phosphate -> Orthophosphate + Sucrose  (cytosol)
   Genes: slr0953

8. glucosylglycerol-phosphate synthase, EC 2.4.1.213
   ADP-glucose + sn-Glycerol 3-phosphate -> 2-(beta-D-Glucosyl)-sn-glycerol 3-phosphate + ADP + H+  (cytosol)
   Genes: sll1566

9. glucosylglycerol 3-phosphatase, EC 3.1.3.69
   2-(beta-D-Glucosyl)-sn-glycerol 3-phosphate + H2O -> 2-(beta-D-Glucosyl)-sn-glycerol + Orthophosphate  (cytosol)
   Genes: slr0746

10. glucose-1-phosphate adenylyltransferase, EC 2.7.7.27
   ATP + D-Glucose 1-phosphate + H+ -> ADP-glucose + Diphosphate  (cytosol)
   Genes: slr1176

11. amylose synthase, EC 2.4.1.21
   ADP-glucose -> ADP + Amylose + H+  (cytosol)
   Genes: sll0945 or sll1393

12. glycogen synthase (ADPGlc), EC 2.4.1.21
   ADP-glucose -> ADP + Glycogen + H+  (cytosol)
   Genes: sll0945 or sll1393

13. 1,4-alpha-glucan branching enzyme (glycogen -> bglycogen), EC 2.4.1.18
   Glycogen -> Glycogen molecules  (cytosol)
   Genes: sll0158

14. glycogen phosphorylase, EC 2.4.1.1
   Orthophosphate + Glycogen molecules -> D-Glucose 1-phosphate  (cytosol)
   Genes: (sll1356) or (slr1367)

15. glycogen phosphorylase, EC 2.4.1.1
   Glycogen + Orthophosphate -> D-Glucose 1-phosphate  (cytosol)
   Genes: sll1356 or slr1367

Genes: slr0306, sll0045, slr0953, sll1566, slr0746, slr1176, sll0945, sll1393, sll0158, sll1356, slr1367, sll1676, sll0842, slr1841

Subsystem: Starch and sucrose metabolism